D-Glutamine and D-glutamate metabolism in Salmonella enterica subsp. enterica serovar Typhi str. Ty2
Subsystem of Path2Models BMID000000140268, a genome-scale metabolic model of Salmonella enterica subsp. enterica serovar Typhi str. Ty2. It holds 7 reactions and 21 genes.
The model assigns no subsystems; reactions are grouped by the KEGG pathway of their KEGG reaction, so a group may be only a fragment of its pathway. Arrows are two-way because the pipeline did not curate directions.

1. L-Glutamine amidohydrolase (MNXR32746_i), EC 1.4.1.13, 1.4.7.1, 3.5.1.2, 3.5.1.38, 4.3.3.6, 6.3.5.4, 6.3.5.5
   H2O + L-glutamine zwitterion ⇌ NH4(+) + L-glutamate  (intracellular)
   Genes: t1446 or t3614 or MetaCyc_GH9O_81_MONOMER or MetaCyc_GH9O_82_MONOMER or MetaCyc_GH9O_1776_MONOMER or MetaCyc_GH9O_2859_MONOMER or MetaCyc_GH9O_4143_MONOMER or MetaCyc_GH9O_4144_MONOMER or MetaCyc_GH9O_4811_MONOMER
   KEGG R00256

2. L-glutamate:NAD+ oxidoreductase (deaminating) (MNXR32818_i), EC 1.4.1.2, 1.4.1.3, 1.4.1.4
   H2O + NAD(+) + L-glutamate ⇌ H(+) + NADH(2-) + NH4(+) + 2-oxoglutarate  (intracellular)
   Genes: t1082 or t1178 or t1936 or t3247 or t3248 or MetaCyc_GH9O_2041_MONOMER
   KEGG R00243

3. L-Glutamate:NADP+ oxidoreductase (deaminating) (MNXR33333_i), EC 1.4.1.13, 1.4.1.2, 1.4.1.3, 1.4.1.4
   H2O + NADP(+) + L-glutamate ⇌ H(+) + NH4(+) + 2-oxoglutarate + NADPH  (intracellular)
   Genes: t1082 or t1178 or t1936 or t3247 or t3248 or MetaCyc_GH9O_2041_MONOMER or MetaCyc_GH9O_4143_MONOMER or MetaCyc_GH9O_4144_MONOMER
   KEGG R00248

4. D-Glutamine amidohydrolase (MNXR6613_i), EC 3.5.1.2, 3.5.1.35, 3.5.1.38
   NH4(+) + D-glutamate ⇌ D-glutamine + H2O  (intracellular)
   Genes: t1446
   KEGG R01579

5. glutamate racemase (MNXR31606_i), EC 5.1.1.3
   L-glutamate ⇌ D-glutamate  (intracellular)
   Genes: t3494 or MetaCyc_GH9O_5106_MONOMER
   KEGG R00260

6. UDP-N-acetylmuramoyl-L-alanine:D-glutamate ligase(ADP-forming) (MNXR5205_i), EC 6.3.2.9
   H(+) + ADP + phosphate + UDP-N-acetylmuramoyl-L-alanyl-D-glutamate(4-) ⇌ UDP-N-acetylmuramoyl-L-alaninate(3-) + ATP + D-glutamate  (intracellular)
   Genes: t0130 or MetaCyc_GH9O_159_MONOMER
   KEGG R02783

7. UDP-N-acetylmuramate:L-alanine ligase (ADP-forming) (MNXR55986_i), EC 6.3.2.8
   H(+) + UDP-N-acetylmuramoyl-L-alaninate(3-) + ADP + phosphate ⇌ ATP + L-alanine zwitterion + UDP-N-acetyl-alpha-D-muramate  (intracellular)
   Genes: t0133 or MetaCyc_GH9O_162_MONOMER
   KEGG R03193

Genes: t1082, t1178, t1936, t3247, t3248, MetaCyc_GH9O_2041_MONOMER, MetaCyc_GH9O_4143_MONOMER, MetaCyc_GH9O_4144_MONOMER, t1446, t3614, MetaCyc_GH9O_81_MONOMER, MetaCyc_GH9O_82_MONOMER, MetaCyc_GH9O_1776_MONOMER, MetaCyc_GH9O_2859_MONOMER, MetaCyc_GH9O_4811_MONOMER, t0133, MetaCyc_GH9O_162_MONOMER, t0130, MetaCyc_GH9O_159_MONOMER, t3494, MetaCyc_GH9O_5106_MONOMER